AGORA2 Bifidobacterium bifidum NCIMB 41171: Valine, leucine, and isoleucine metabolism
Organism: Bifidobacterium bifidum NCIMB 41171
20 reactions and 14 genes.

1. dihydroxy-acid dehydratase (2,3-dihydroxy-3-methylbutanoate) (DHAD1), EC 4.2.1.9
   (R)-2,3-Dihydroxy-3-methylbutanoate → 3-methyl-2-oxobutanoate + H2O  (cytosol)
   Genes: 398513.5.48.peg

2. 3-methyl-2-oxobutanoate synthase (3MOBS), EC 2.3.3.13, 4.1.3.12
   3-Carboxy-3-hydroxy-4-methylpentanoate + CoA + H+ ⇌ 3-methyl-2-oxobutanoate + Acetyl-CoA + H2O  (cytosol)
   Genes: 398513.5.1333.peg

3. Valine Transaminase (VALTA), EC 2.6.1.42, 2.6.1.6
   2-Oxoglutarate + L-valine ⇌ 3-methyl-2-oxobutanoate + L-glutamate  (cytosol)
   Genes: 398513.5.275_18.peg

4. Isoleucine Transaminase (ILETA), EC 2.6.1.42
   2-Oxoglutarate + L-isoleucine ⇌ 3-methyl-2-oxopentanoate + L-glutamate  (cytosol)
   Genes: 398513.5.275_18.peg

5. Leucine Transaminase (LEUTA), EC 2.6.1.42, 2.6.1.6, 2.6.1.67
   2-Oxoglutarate + L-leucine ⇌ 4-methyl-2-oxopentanoate + L-glutamate  (cytosol)
   Genes: 398513.5.275_18.peg

6. (2R,3S)-3-methylmalate:NAD+ oxidoreductase (IPMD2)
   D-erythro-3-Methylmalate + NAD+ → 2-Oxobutanoate + CO2 + NADH  (cytosol)
   Genes: 398513.5.1058.peg

7. (S)-2-Aceto-2-hydroxybutanoate pyruvate-lyase (carboxylating) (ACHBPL), EC 2.2.1.6
   2-Oxobutanoate + Hydroxy ethyl Thiamin diphosphate ⇌ (S)-2-Aceto-2-hydroxybutanoate + Thiamine diphosphate  (cytosol)
   Genes: 398513.5.1008_6.peg or 398513.5.1009_7.peg

8. (S)-2-Aceto-2-hydroxybutanoate isomerase (2AHBUTI), EC 1.1.1.86, 5.4.99.3
   (S)-2-Aceto-2-hydroxybutanoate ⇌ (R)-3-Hydroxy-3-methyl-2-oxopentanoate  (cytosol)
   Genes: 398513.5.peg.830 and 398513.5.peg.832

9. (R)-2,3-Dihydroxy-3-methylpentanoate:NADP+ oxidoreductase (23DHMPO), EC 1.1.1.86
   (R)-2,3-Dihydroxy-3-methylpentanoate + NADP+ ⇌ (R)-3-Hydroxy-3-methyl-2-oxopentanoate + H+ + NADPH  (cytosol)
   Genes: 398513.5.peg.830 and 398513.5.peg.832

10. ketol-acid reductoisomerase (2-Acetolactate) (KARA2), EC 1.1.1.86
   (S)-2-Aceto-2-hydroxybutanoate + H+ + NADPH ⇌ (R)-2,3-Dihydroxy-3-methylpentanoate + NADP+  (cytosol)
   Genes: 398513.5.830.peg or 398513.5.832.peg

11. Dihydroxy-acid dehydratase (2,3-dihydroxy-3-methylpentanoate) (DHAD2), EC 4.2.1.9
   (R)-2,3-Dihydroxy-3-methylpentanoate → 3-methyl-2-oxopentanoate + H2O  (cytosol)
   Genes: 398513.5.48.peg

12. pyruvatethiamin diphosphate acetaldehydetransferase (ACLS_a), EC 2.2.1.6
   H+ + Pyruvate + Thiamine diphosphate → CO2 + Hydroxy ethyl Thiamin diphosphate  (cytosol)
   Genes: 398513.5.peg.1008 and 398513.5.peg.1009

13. 2-Acetolactate pyruvate-lyase (carboxylating) (ACLS_b), EC 2.2.1.6
   (S)-2-Acetolactate + Thiamine diphosphate ⇌ Hydroxy ethyl Thiamin diphosphate + Pyruvate  (cytosol)
   Genes: 398513.5.1008_6.peg or 398513.5.1009_7.peg

14. 3-isopropylmalate dehydrogenase (EC 1.1.1.85) (IPMDr)
   3-Carboxy-2-hydroxy-4-methylpentanoate + NAD+ ⇌ 3-Carboxy-4-methyl-2-oxopentanoate + H+ + NADH  (cytosol)
   Genes: 398513.5.1058.peg

15. 2-Oxo-4-methyl-3-carboxypentanoate decarboxylation (OMCDC), EC 1.1.1.85
   3-Carboxy-4-methyl-2-oxopentanoate + H+ → 4-methyl-2-oxopentanoate + CO2  (cytosol)

16. 3-isopropylmalate dehydratase (IPPMIa), EC 4.2.1.33
   3-Carboxy-2-hydroxy-4-methylpentanoate ⇌ 2-Isopropylmaleate + H2O  (cytosol)
   Genes: 398513.5.880_15.peg or 398513.5.881_16.peg

17. 2-isopropylmalate hydratase (IPPMIb), EC 4.2.1.33
   2-Isopropylmaleate + H2O ⇌ 3-Carboxy-3-hydroxy-4-methylpentanoate  (cytosol)
   Genes: 398513.5.880_15.peg or 398513.5.881_16.peg

18. ketol-acid reductoisomerase (2,3-dihydroxy-3-methylbutanoate) (KARA1), EC 1.1.1.86
   (R)-2,3-Dihydroxy-3-methylbutanoate + NADP+ ⇌ (S)-2-Acetolactate + H+ + NADPH  (cytosol)
   Genes: 398513.5.830.peg or 398513.5.832.peg

19. (S)-2-Acetolactate isomerase (ALACI), EC 5.4.99.3, 1.1.1.86
   (S)-2-Acetolactate ⇌ 2-Oxo-3-hydroxyisovalerate  (cytosol)
   Genes: 398513.5.830.peg or 398513.5.832.peg

20. ketol-acid reductoisomerase (2,3-dihydroxy-3-methylbutanoate) (KARA3), EC 1.1.1.86
   (R)-2,3-Dihydroxy-3-methylbutanoate + NADP+ ⇌ 2-Oxo-3-hydroxyisovalerate + H+ + NADPH  (cytosol)
   Genes: 398513.5.830.peg or 398513.5.832.peg

Genes: 398513.5.peg.830, 398513.5.peg.832, 398513.5.1333.peg, 398513.5.1008_6.peg, 398513.5.1009_7.peg, 398513.5.peg.1008, 398513.5.peg.1009, 398513.5.830.peg, 398513.5.832.peg, 398513.5.48.peg, 398513.5.275_18.peg, 398513.5.1058.peg, 398513.5.880_15.peg, 398513.5.881_16.peg